Alanine and aspartate metabolism in Bacillus pumilus ATCC 7061
Subsystem of AGORA 1.03 Bacillus pumilus ATCC 7061, a genome-scale metabolic model of Bacillus pumilus ATCC 7061. It holds 11 reactions and 19 genes.

1. Alanine glyoxylate aminotransferase (irreversible) (AGTi), EC 2.6.1.44
   L-alanine + glyoxylate => Glycine + pyruvate  (cytosol)
   Genes: g.2139.peg.803 and g.2139.peg.803

2. Alanine dehydrogenase (EC 1.4.1.1) (ALAD_R)
   L-alanine + H2O + NAD+ <=> H+ + NADH + Ammonium + pyruvate  (cytosol)
   Genes: g.2139.peg.503

3. Alanine Racemase (ALAR), EC 5.1.1.1
   L-alanine <=> D-alanine  (cytosol)
   Genes: 536229.4.peg.1930 or 536229.4.peg.676

4. D-alanine--D-alanine ligase (EC 6.3.2.4) (ALAALA)
   2 D-alanine + ATP => ADP + D-Alanyl-D-alanine + H+ + phosphate  (cytosol)
   Genes: unknown gene

5. N-Acetyl-L-Aspartate Amidohydrolase (NACASPAH), EC 3.5.1.14, 3.5.1.15
   N-acetyl-L-aspartate(2-) + H2O => acetate + L-aspartate(1-)  (cytosol)
   Genes: g.2139.peg.3165 or g.2139.peg.190

6. argininosuccinate synthase, reversible (ARGSSr)
   L-aspartate(1-) + ATP + L-citrulline <=> AMP + N(omega)-(L-Arginino)succinate + H+ + Diphosphate  (cytosol)
   Genes: 536229.4.peg.3283

7. Argininosuccinate Lyase (ARGSL), EC 4.3.2.1
   N(omega)-(L-Arginino)succinate <=> L-argininium(1+) + Fumarate  (cytosol)
   Genes: 536229.4.peg.3282

8. Asparagine Synthase (Glutamine-Hydrolysing) (ASNS1), EC 6.3.5.4
   L-aspartate(1-) + ATP + L-glutamine + H2O => AMP + L-asparagine + L-glutamate(1-) + H+ + Diphosphate  (cytosol)
   Genes: 536229.4.peg.3744 or 536229.4.peg.818

9. L-Asparagine Amidohydrolase / Cyanoamino Acid Metabolism / Nitrogen Metabolism Ec:3.5.1.1 Ec:3.5.1.38 (r0127)
   L-asparagine + H2O => L-aspartate(1-) + Ammonium  (cytosol)
   Genes: 536229.4.peg.1891 or 536229.4.peg.2381

10. L-aspartase (ASPT), EC 4.3.1.1
   L-aspartate(1-) => Fumarate + Ammonium  (cytosol)
   Genes: 536229.4.peg.2013 or 536229.4.peg.225 or 536229.4.peg.3209

11. Aspartate Transaminase (ASPTA), EC 2.6.1.1
   2-Oxoglutarate + L-aspartate(1-) <=> L-glutamate(1-) + Oxaloacetate  (cytosol)
   Genes: 536229.4.peg.1899 or 536229.4.peg.2043 or 536229.4.peg.4000 or 536229.4.peg.851